# Degradation of aromatic compounds - Mannheimia bovis
KEGG pathway mbos01220
Organism: Mannheimia bovis (Prokaryotes > Bacteria > other Gammaproteobacteria > Mannheimia)
Genes are placed on KEGG's reference pathway by orthology. The organism may not use every step.
Class: Pathway map

[Reactions]
  Acetaldehyde => Acetyl-CoA. Acetaldehyde + CoA + NAD+ <=> Acetyl-CoA + NADH + H+ (R00228, EC 1.2.1.10). Catalysed by acetaldehyde dehydrogenase / alcohol dehydrogenase: adhE (ICJ55_05850).
  Phenol => 4-Hydroxybenzoate. 4-Hydroxybenzoate <=> Phenol + CO2 (R01238, EC 4.1.1.61). Catalysed by flavin prenyltransferase: ICJ55_08170.
  epsilon-Caprolactone => 6-Hydroxyhexanoic acid. epsilon-Caprolactone + H2O <=> 6-Hydroxyhexanoic acid (R03751, EC 3.1.1.17). Catalysed by gluconolactonase: ICJ55_01960.
  4-Hydroxyphenylacetate => 3,4-Dihydroxyphenylacetate. 4-Hydroxyphenylacetate + Oxygen + NADH + H+ <=> 3,4-Dihydroxyphenylacetate + NAD+ + H2O (R02698, EC 1.14.14.9). Catalysed by flavin reductase (NADH): hpaC (ICJ55_09905).
  1-Hydroxymethylnaphthalene => 1-Naphthaldehyde. 1-Hydroxymethylnaphthalene + NAD+ <=> 1-Naphthaldehyde + NADH + H+ (R06917, EC 1.1.1.1). Catalysed by acetaldehyde dehydrogenase / alcohol dehydrogenase: adhE.
  (2-Naphthyl)methanol => 2-Naphthaldehyde. (2-Naphthyl)methanol + NAD+ <=> 2-Naphthaldehyde + NADH + H+ (R06927, EC 1.1.1.1). Catalysed by acetaldehyde dehydrogenase / alcohol dehydrogenase: adhE.
